Vitamin B2 metabolism in Salmonella enterica subsp enterica serovar Enteritidis str CVM N202
Subsystem of AGORA2 Salmonella enterica subsp enterica serovar Enteritidis str CVM N202, a genome-scale metabolic model of Salmonella enterica subsp enterica serovar Enteritidis str CVM N202, version 2.01. It holds 13 reactions and 13 genes.

1. 3,4-Dihydroxy-2-butanone-4-phosphate synthase, EC 4.1.99.12
   D-ribulose 5-phosphate(2-) → 3,4-dihydroxy-2-butanone 4-phosphate + Formate + proton  (cytosol)
   Genes: 925127.3.2540_6.peg
   MetaNetX MNXR26412

2. riboflavin synthase, EC 2.5.1.9
   4-(1-D-Ribitylamino)-5-aminouracil + 3,4-dihydroxy-2-butanone 4-phosphate → 6,7-Dimethyl-8-(1-D-ribityl)lumazine + 2 Water + hydrogenphosphate  (cytosol)
   Genes: 925127.3.4390_8.peg
   MetaNetX MNXR82301

3. riboflavin synthase, EC 2.5.1.9
   2 6,7-Dimethyl-8-(1-D-ribityl)lumazine → 4-(1-D-Ribitylamino)-5-aminouracil + Riboflavin  (cytosol)
   Genes: 925127.3.481_10.peg
   MetaNetX MNXR84099

4. Riboflavin Kinase, EC 2.7.1.26
   ATP + Riboflavin → ADP + FMN + proton  (cytosol)
   Genes: 925127.3.4120_19_17.peg
   KEGG R00549; MetaNetX MNXR103429

5. FMN Adenylyltransferase, EC 2.7.7.2
   ATP + FMN + proton → Flavin adenine dinucleotide oxidized + Diphosphate  (cytosol)
   Genes: 925127.3.4120_19_17.peg
   Rhea 17240; KEGG R00161; MetaNetX MNXR95501

6. diaminohydroxyphosphoribosylaminopryrimidine deaminase (25drapp), EC 3.5.4.26
   2,5-Diamino-6-(ribosylamino)-4-(3H)-pyrimidinone 5-phosphate + Water + proton → 5-Amino-6-(5-phosphoribosylamino)uracil + Ammonium  (cytosol)
   Genes: 925127.3.4389_2_5.peg

7. 5-amino-6-(5-phosphoribosylamino)uracil reductase, EC 1.1.1.193
   5-Amino-6-(5-phosphoribosylamino)uracil + proton + Nicotinamide adenine dinucleotide phosphate - reduced → 5-Amino-6-(5-phosphoribitylamino)uracil + Nicotinamide adenine dinucleotide phosphate  (cytosol)
   Genes: 925127.3.4389_2_5.peg
   MetaNetX MNXR745

8. pyrimidine phosphatase, EC 3.1.3.-
   5-Amino-6-(5-phosphoribitylamino)uracil + Water → 4-(1-D-Ribitylamino)-5-aminouracil + hydrogenphosphate  (cytosol)
   MetaNetX MNXR4352

9. Ferroxidase, EC 1.16.3.1
   4 Fe2+ + 4 proton + O2 → 4 Fe3+ + 2 Water  (cytosol)
   Genes: SEEEN202_RS28455
   MetaNetX MNXR2250

10. GTP cyclohydrolase II, EC 3.5.4.25
   GTP + 3 Water → 2,5-Diamino-6-hydroxy-4-(5-phosphoribosylamino)-pyrimidine + Formate + 2 proton + Diphosphate  (cytosol)
   Genes: 925127.3.1421.peg
   MetaNetX MNXR2835

11. diaminohydroxyphosphoribosylaminopyrimidine deaminase, EC 3.5.4.26
   2,5-Diamino-6-hydroxy-4-(5-phosphoribosylamino)-pyrimidine + Water + proton → 5-Amino-6-(5-phosphoribosylamino)uracil + Ammonium  (cytosol)
   Genes: SEEEN202_RS44365 and SEEEN202_RS44365
   MetaNetX MNXR82287

12. GTP diphosphokinase, EC 2.7.6.5
   ATP + GTP → AMP + Guanosine 3-diphosphate 5-triphosphate + proton  (cytosol)
   Genes: SEEEN202_RS37055 or SEEEN202_RS37855
   MetaNetX MNXR69192

13. 5-Nucleotidase (dTMP), EC 3.1.3.35, 3.1.3.5, 3.1.3.89
   Water + NMN → hydrogenphosphate + N-Ribosylnicotinamide  (cytosol)
   Genes: (SEEEN202_RS43235 or SEEEN202_RS42830) or SEEEN202_RS32485
   MetaNetX MNXR15016